C_symbiosum (DriesClose/Validation-PaRMMoSaHN): TRPSYN-PWY2
Organism: an organism or community that the file does not name
8 reactions and 8 genes.

1. chorismate pyruvate-lyase (amino-accepting; anthranilate-forming) (rxn00726_c0), EC 4.1.3.27
   NH3 + Chorismate -> H2O + H+ + Pyruvate + Anthranilate  (cytosol)
   Genes: NOEMGP_16625 and NOEMGP_16630

2. N-(5-Phospho-D-ribosyl)anthranilate:pyrophosphate phosphoribosyl-transferase (rxn00791_c0), EC 2.4.2.18
   PRPP + Anthranilate -> PPi + H+ + N-5-phosphoribosyl-anthranilate  (cytosol)
   Genes: NOEMGP_16620

3. N-(5-Phospho-beta-D-ribosyl)anthranilate ketol-isomerase (rxn02508_c0), EC 5.3.1.24
   N-5-phosphoribosyl-anthranilate <-> 1-(2-carboxyphenylamino)-1-deoxyribulose 5-phosphate  (cytosol)
   Genes: NOEMGP_16610

4. 1-(2-Carboxyphenylamino)-1-deoxy-D-ribulose-5-phosphate carboxy-lyase(cyclizing) (rxn02507_c0), EC 4.1.1.48
   H+ + 1-(2-carboxyphenylamino)-1-deoxyribulose 5-phosphate -> H2O + CO2 + Indoleglycerol phosphate  (cytosol)
   Genes: NOEMGP_16615

5. (1S,2R)-1-C-(indol-3-yl)glycerol 3-phosphate D-glyceraldehyde-3-phosphate-lyase (rxn01682_c0), EC 4.2.1.20
   Indoleglycerol phosphate <-> indol + Glyceraldehyde3-phosphate  (cytosol)
   Genes: NOEMGP_16600 and (NOEMGP_16605 or NOEMGP_17630)

6. L-serine hydro-lyase (adding indole; L-tryptophan-forming) (rxn00474_c0), EC 4.2.1.20
   L-Serine + indol -> H2O + L-Tryptophan  (cytosol)
   Genes: NOEMGP_16600 and (NOEMGP_16605 or NOEMGP_17630)

7. L-serine hydro-lyase [adding 1-C-(indol-3-yl)glycerol 3-phosphate; L-tryptophan and glyceraldehyde-3-phosphate-forming] (rxn01964_c0), EC 4.2.1.20
   L-Serine + Indoleglycerol phosphate -> H2O + L-Tryptophan + Glyceraldehyde3-phosphate  (cytosol)
   Genes: NOEMGP_16600 and (NOEMGP_16605 or NOEMGP_17630)

8. Chorismate pyruvate-lyase (amino-accepting) (rxn00727_c0), EC 4.1.3.27
   L-Glutamine + Chorismate -> H+ + Pyruvate + L-Glutamate + Anthranilate  (cytosol)
   Genes: NOEMGP_16625 and NOEMGP_16630